Nucleotide metabolism - Rhizobium ruizarguesonis
KEGG pathway rrg01232
Organism: Rhizobium ruizarguesonis (Prokaryotes > Bacteria > Alphaproteobacteria > Rhizobium)
The steps and any description are KEGG's general ones. This genome's genes are matched to them by orthology.
Class: Pathway map

## Deoxyribonucleotide biosynthesis, ADP/GDP/CDP/UDP => dATP/dGTP/dCTP/dUTP (module M00053, complete in this genome)
1. ADP => dADP. dADP + Thioredoxin disulfide + H2O <=> Thioredoxin + ADP (R02017, EC 1.17.4.1). Catalysed by ribonucleoside-diphosphate reductase alpha chain: J3P73_10360, nrdE (J3P73_22030); ribonucleoside-diphosphate reductase beta chain: nrdF (J3P73_22025).
2. dADP <=> dATP. ATP + dADP <=> ADP + dATP (R01137, EC 2.7.4.6). Catalysed by nucleoside-diphosphate kinase: ndk (J3P73_08860).
3. New starting compound: GDP => dGDP. dGDP + Thioredoxin disulfide + H2O <=> GDP + Thioredoxin (R02019, EC 1.17.4.1). Catalysed by ribonucleoside-diphosphate reductase alpha chain: J3P73_10360, nrdE; ribonucleoside-diphosphate reductase beta chain: nrdF.
4. dGDP <=> dGTP. ATP + dGDP <=> ADP + dGTP (R01857, EC 2.7.4.6). Catalysed by nucleoside-diphosphate kinase: ndk.
5. New starting compound: CDP => dCDP. dCDP + Thioredoxin disulfide + H2O <=> Thioredoxin + CDP (R02024, EC 1.17.4.1). Catalysed by ribonucleoside-diphosphate reductase alpha chain: J3P73_10360, nrdE; ribonucleoside-diphosphate reductase beta chain: nrdF.
6. dCDP <=> dCTP. ATP + dCDP <=> ADP + dCTP (R02326, EC 2.7.4.6). Catalysed by nucleoside-diphosphate kinase: ndk.
7. New starting compound: UDP <=> dUDP. dUDP + Thioredoxin disulfide + H2O <=> Thioredoxin + UDP (R02018, EC 1.17.4.1). Catalysed by ribonucleoside-diphosphate reductase alpha chain: J3P73_10360, nrdE; ribonucleoside-diphosphate reductase beta chain: nrdF.
8. dUDP <=> dUTP. ATP + dUDP <=> ADP + dUTP (R02331, EC 2.7.4.6). Catalysed by nucleoside-diphosphate kinase: ndk.

## Pyrimidine deoxyribonucleotide biosynthesis, UDP => dTTP (module M00938, complete in this genome)
1. UDP <=> dUDP. Reaction R02018 (J3P73_10360, nrdE, nrdF), as in step 7 of module M00053.
2. dUDP <=> dUTP. Reaction R02331 (ndk), as in step 8 of module M00053.
3. dUTP => dUMP. dUTP + H2O <=> dUMP + Diphosphate (R02100, EC 3.6.1.23). Catalysed by dUTP diphosphatase: dut (J3P73_02020).
4. dUMP => dTMP. dUMP + 5,10-Methylenetetrahydrofolate <=> Dihydrofolate + dTMP (R02101, EC 2.1.1.45). Catalysed by thymidylate synthase: J3P73_16630.
5. dTMP => dTDP. ATP + dTMP <=> ADP + dTDP (R02094, EC 2.7.4.9). Catalysed by dTMP kinase: J3P73_12600.
6. dTDP <=> dTTP. ATP + dTDP <=> ADP + dTTP (R02093, EC 2.7.4.6). Catalysed by nucleoside-diphosphate kinase: ndk.

## Guanine ribonucleotide biosynthesis, IMP => GDP,GTP (module M00050, complete in this genome)
1. IMP => Xanthosine 5'-phosphate. IMP + NAD+ + H2O <=> Xanthosine 5'-phosphate + NADH + H+ (R01130, EC 1.1.1.205). Catalysed by IMP dehydrogenase: guaB (J3P73_04875).
2. Xanthosine 5'-phosphate => GMP. ATP + Xanthosine 5'-phosphate + Ammonia <=> AMP + Diphosphate + GMP (R01230, EC 6.3.5.2). Catalysed by GMP synthase (glutamine-hydrolysing): J3P73_01530, guaA (J3P73_01805), J3P73_23245. Alternatively: ATP + Xanthosine 5'-phosphate + L-Glutamine + H2O <=> AMP + Diphosphate + GMP + L-Glutamate (R01231, EC 6.3.5.2). Catalysed by GMP synthase (glutamine-hydrolysing): J3P73_01530, guaA, J3P73_23245.
3. GMP <=> GDP. ATP + GMP <=> ADP + GDP (R00332, EC 2.7.4.8). Catalysed by guanylate kinase: gmk (J3P73_08770).
4. GDP <=> GTP. ATP + GDP <=> ADP + GTP (R00330, EC 2.7.4.6). Catalysed by nucleoside-diphosphate kinase: ndk.

## Pyrimidine ribonucleotide biosynthesis, UMP => UDP/UTP,CDP/CTP (module M00052, complete in this genome)
1. UMP <=> UDP. ATP + UMP <=> ADP + UDP (R00158, EC 2.7.4.22). Catalysed by uridylate kinase: J3P73_11420.
2. UDP <=> UTP. ATP + UDP <=> ADP + UTP (R00156, EC 2.7.4.6). Catalysed by nucleoside-diphosphate kinase: ndk.
3. UTP => CTP. ATP + UTP + Ammonia <=> ADP + Orthophosphate + CTP (R00571, EC 6.3.4.2). Catalysed by CTP synthase: J3P73_12750. Alternatively: ATP + UTP + L-Glutamine + H2O <=> ADP + Orthophosphate + CTP + L-Glutamate (R00573, EC 6.3.4.2). Catalysed by CTP synthase: J3P73_12750.
4. CTP <=> CDP. ATP + CDP <=> ADP + CTP (R00570, EC 2.7.4.6). Catalysed by nucleoside-diphosphate kinase: ndk.

## Adenine ribonucleotide degradation, AMP => Urate (module M00958, complete in this genome)
1. AMP => IMP. Reaction R00181. No gene is listed for this step.
2. IMP => Inosine. IMP + H2O <=> Inosine + Orthophosphate (R01126, EC 3.1.3.5). Catalysed by 5'/3'-nucleotidase: surE (J3P73_10915); 5'-nucleotidase / UDP-sugar diphosphatase: J3P73_21060.
3. From the substrate of step 1: AMP => Adenosine. AMP + H2O <=> Adenosine + Orthophosphate (R00183, EC 3.1.3.5). Catalysed by 5'/3'-nucleotidase: surE; 5'-nucleotidase / UDP-sugar diphosphatase: J3P73_21060.
4. Adenosine => Inosine. Adenosine + H2O <=> Inosine + Ammonia (R01560, EC 3.5.4.4). Catalysed by adenosine deaminase: J3P73_01295; purine-nucleoside/S-methyl-5'-thioadenosine phosphorylase / adenosine deaminase: pgeF (J3P73_17850).
5. Inosine <=> Hypoxanthine. Inosine + Orthophosphate <=> Hypoxanthine + alpha-D-Ribose 1-phosphate (R01863, EC 2.4.2.1). Catalysed by purine-nucleoside phosphorylase: J3P73_01270; purine-nucleoside/S-methyl-5'-thioadenosine phosphorylase / adenosine deaminase: pgeF.
6. Hypoxanthine => Xanthine. Hypoxanthine + NAD+ + H2O <=> Xanthine + NADH + H+ (R01768, EC 1.17.1.4). Catalysed by xanthine dehydrogenase YagR molybdenum-binding subunit: J3P73_25895; xanthine dehydrogenase YagS FAD-binding subunit: J3P73_25890; xanthine dehydrogenase small subunit: xdhA (J3P73_18395); xanthine dehydrogenase large subunit: xdhB (J3P73_18400); xanthine dehydrogenase YagT iron-sulfur-binding subunit: paoA (J3P73_25885).
7. Xanthine => Urate. Xanthine + NAD+ + H2O <=> Urate + NADH + H+ (R02103, EC 1.17.1.4). Catalysed by xanthine dehydrogenase YagR molybdenum-binding subunit: J3P73_25895; xanthine dehydrogenase YagS FAD-binding subunit: J3P73_25890; xanthine dehydrogenase small subunit: xdhA; xanthine dehydrogenase large subunit: xdhB; xanthine dehydrogenase YagT iron-sulfur-binding subunit: paoA.

## Adenine ribonucleotide biosynthesis, IMP => ADP,ATP (module M00049, complete in this genome)
1. IMP => N6-(1,2-Dicarboxyethyl)-AMP. GTP + IMP + L-Aspartate <=> GDP + Orthophosphate + N6-(1,2-Dicarboxyethyl)-AMP (R01135, EC 6.3.4.4). Catalysed by adenylosuccinate synthase: J3P73_19440.
2. N6-(1,2-Dicarboxyethyl)-AMP => AMP. N6-(1,2-Dicarboxyethyl)-AMP <=> Fumarate + AMP (R01083, EC 4.3.2.2). Catalysed by adenylosuccinate lyase: J3P73_13245.
3. AMP <=> ADP. ATP + AMP <=> 2 ADP (R00127, EC 2.7.4.3). Catalysed by adenylate kinase: J3P73_10050.
4. ADP <=> ATP. ATP + NDP <=> ADP + Nucleoside triphosphate (R00331, EC 2.7.4.6). Catalysed by nucleoside-diphosphate kinase: ndk.

## Guanine ribonucleotide degradation, GMP => Urate (module M00959, complete in this genome)
1. GMP => Guanosine. GMP + H2O <=> Guanosine + Orthophosphate (R01227, EC 3.1.3.5). Catalysed by 5'/3'-nucleotidase: surE; 5'-nucleotidase / UDP-sugar diphosphatase: J3P73_21060.
2. Guanosine <=> Guanine. Guanosine + Orthophosphate <=> Guanine + alpha-D-Ribose 1-phosphate (R02147, EC 2.4.2.1). Catalysed by purine-nucleoside phosphorylase: J3P73_01270; purine-nucleoside/S-methyl-5'-thioadenosine phosphorylase / adenosine deaminase: pgeF.
3. Guanine => Xanthine. Guanine + H2O <=> Xanthine + Ammonia (R01676, EC 3.5.4.3). Catalysed by guanine deaminase: guaD (J3P73_18435).
4. Xanthine => Urate. Reaction R02103 (J3P73_25895, J3P73_25890, xdhA, xdhB, paoA), as in step 7 of module M00958.

## Further reactions
* AMP => Adenine. AMP + H2O <=> Adenine + D-Ribose 5-phosphate (R00182, EC 3.2.2.4). Catalysed by AMP nucleosidase: J3P73_08325.
* Adenine <=> AMP. AMP + Diphosphate <=> Adenine + 5-Phospho-alpha-D-ribose 1-diphosphate (R00190, EC 2.4.2.7). Catalysed by adenine phosphoribosyltransferase: J3P73_17960.
* Adenine => Hypoxanthine. Adenine + H2O <=> Hypoxanthine + Ammonia (R01244, EC 3.5.4.2). Catalysed by adenine deaminase: J3P73_10685, ade (J3P73_18255), J3P73_20295, J3P73_32435.
* Hypoxanthine => IMP. IMP + Diphosphate <=> Hypoxanthine + 5-Phospho-alpha-D-ribose 1-diphosphate (R01132, EC 2.4.2.8). Catalysed by hypoxanthine phosphoribosyltransferase: hpt (J3P73_22415).
* dGTP => Deoxyguanosine. dGTP + H2O <=> Deoxyguanosine + Triphosphate (R01856, EC 3.1.5.1). Catalysed by dGTPase: J3P73_10865.
* dGMP => Deoxyguanosine. dGMP + H2O <=> Deoxyguanosine + Orthophosphate (R01968, EC 3.1.3.5, 3.1.3.89). Catalysed by 5'/3'-nucleotidase: surE; 5'-nucleotidase: J3P73_08570; 5'-nucleotidase / UDP-sugar diphosphatase: J3P73_21060.
* Deoxyguanosine <=> Guanine. Deoxyguanosine + Orthophosphate <=> Guanine + 2-Deoxy-D-ribose 1-phosphate (R01969, EC 2.4.2.1). Catalysed by purine-nucleoside phosphorylase: J3P73_01270.
* Guanine => GMP. GMP + Diphosphate <=> Guanine + 5-Phospho-alpha-D-ribose 1-diphosphate (R01229, EC 2.4.2.22, 2.4.2.8). Catalysed by hypoxanthine phosphoribosyltransferase: hpt; xanthine phosphoribosyltransferase: gpt (J3P73_10370).
* dGMP <=> dGDP. ATP + dGMP <=> ADP + dGDP (R02090, EC 2.7.4.8). Catalysed by guanylate kinase: gmk.
* Cytosine => Uracil. Cytosine + H2O <=> Uracil + Ammonia (R00974, EC 3.5.4.1). Catalysed by cytosine/creatinine deaminase: J3P73_25855, J3P73_31155, J3P73_32240, J3P73_32935.
* Uracil => UMP. UMP + Diphosphate <=> Uracil + 5-Phospho-alpha-D-ribose 1-diphosphate (R00966, EC 2.4.2.9). Catalysed by uracil phosphoribosyltransferase: upp (J3P73_01290).
* UMP => Uridine. UMP + H2O <=> Uridine + Orthophosphate (R00963, EC 3.1.3.5). Catalysed by 5'/3'-nucleotidase: surE; 5'-nucleotidase / UDP-sugar diphosphatase: J3P73_21060.
* CMP => Cytidine. CMP + H2O <=> Cytidine + Orthophosphate (R00511, EC 3.1.3.5). Catalysed by 5'/3'-nucleotidase: surE; 5'-nucleotidase / UDP-sugar diphosphatase: J3P73_21060.
* CMP <=> CDP. ATP + CMP <=> ADP + CDP (R00512, EC 2.7.4.25). Catalysed by CMP/dCMP kinase: J3P73_00570.
* Cytidine => Uridine. Cytidine + H2O <=> Uridine + Ammonia (R01878, EC 3.5.4.5). Catalysed by cytidine deaminase: J3P73_01265.
* dUMP => dUDP. ATP + dUMP <=> ADP + dUDP (R02098, EC 2.7.4.9). Catalysed by dTMP kinase: J3P73_12600.
* dUMP => Deoxyuridine. dUMP + H2O <=> Deoxyuridine + Orthophosphate (R02102, EC 3.1.3.5, 3.1.3.89). Catalysed by 5'/3'-nucleotidase: surE; 5'-nucleotidase: J3P73_08570; 5'-nucleotidase / UDP-sugar diphosphatase: J3P73_21060.
* Deoxyuridine => dUMP. ATP + Deoxyuridine <=> ADP + dUMP (R02099, EC 2.7.1.21). Catalysed by thymidine kinase: J3P73_18210.
* dCMP => Deoxycytidine. dCMP + H2O <=> Deoxycytidine + Orthophosphate (R01664, EC 3.1.3.5, 3.1.3.89). Catalysed by 5'/3'-nucleotidase: surE; 5'-nucleotidase: J3P73_08570; 5'-nucleotidase / UDP-sugar diphosphatase: J3P73_21060.
* dCMP <=> dCDP. ATP + dCMP <=> ADP + dCDP (R01665, EC 2.7.4.25). Catalysed by CMP/dCMP kinase: J3P73_00570.
* Deoxycytidine => Deoxyuridine. Deoxycytidine + H2O <=> Deoxyuridine + Ammonia (R02485, EC 3.5.4.5). Catalysed by cytidine deaminase: J3P73_01265.
* dCTP => dUTP. dCTP + H2O <=> dUTP + Ammonia (R02325, EC 3.5.4.13). Catalysed by dCTP deaminase: J3P73_03205.
* dTMP => Thymidine. dTMP + H2O <=> Thymidine + Orthophosphate (R01569, EC 3.1.3.5, 3.1.3.89). Catalysed by 5'/3'-nucleotidase: surE; 5'-nucleotidase: J3P73_08570; 5'-nucleotidase / UDP-sugar diphosphatase: J3P73_21060.
* Thymidine => dTMP. ATP + Thymidine <=> ADP + dTMP (R01567, EC 2.7.1.21). Catalysed by thymidine kinase: J3P73_18210.
* Thymidine <=> Thymine. Thymidine + Orthophosphate <=> Thymine + 2-Deoxy-D-ribose 1-phosphate (R01570, EC 2.4.2.4). Catalysed by thymidine phosphorylase: deoA (J3P73_01280).
* dTTP => dTMP. dTTP + H2O <=> dTMP + Diphosphate (R11323, EC 3.6.1.9, 3.6.1.-). Catalysed by nucleoside triphosphate diphosphatase: mazG (J3P73_11680); nucleoside triphosphate pyrophosphatase: J3P73_00015, J3P73_03685.
* Adenosine <=> Adenine. Adenosine + Orthophosphate <=> Adenine + alpha-D-Ribose 1-phosphate (R01561, EC 2.4.2.1). Catalysed by purine-nucleoside phosphorylase: J3P73_01270; purine-nucleoside/S-methyl-5'-thioadenosine phosphorylase / adenosine deaminase: pgeF.
* Xanthine => Xanthosine 5'-phosphate. Xanthosine 5'-phosphate + Diphosphate <=> Xanthine + 5-Phospho-alpha-D-ribose 1-diphosphate (R02142, EC 2.4.2.22, 2.4.2.8). Catalysed by hypoxanthine phosphoribosyltransferase: hpt; xanthine phosphoribosyltransferase: gpt.
* Xanthosine 5'-phosphate => Xanthosine. Xanthosine 5'-phosphate + H2O <=> Xanthosine + Orthophosphate (R02719, EC 3.1.3.5). Catalysed by 5'/3'-nucleotidase: surE; 5'-nucleotidase / UDP-sugar diphosphatase: J3P73_21060.
* Xanthosine <=> Xanthine. Xanthosine + Orthophosphate <=> Xanthine + alpha-D-Ribose 1-phosphate (R02297, EC 2.4.2.1). Catalysed by purine-nucleoside phosphorylase: J3P73_01270.
* ATP => AMP. ATP + H2O <=> AMP + Diphosphate (R00087, EC 3.6.1.9). Catalysed by nucleoside triphosphate diphosphatase: mazG.
* GTP => GMP. GTP + H2O <=> GMP + Diphosphate (R00426, EC 3.6.1.9). Catalysed by nucleoside triphosphate diphosphatase: mazG.
* UTP => UMP. UTP + H2O <=> UMP + Diphosphate (R00662, EC 3.6.1.9, 3.6.1.-). Catalysed by nucleoside triphosphate diphosphatase: mazG; nucleoside triphosphate pyrophosphatase: J3P73_00015, J3P73_03685.
* CTP => CMP. CTP + H2O <=> CMP + Diphosphate (R00515, EC 3.6.1.9, 3.6.1.-). Catalysed by nucleoside triphosphate diphosphatase: mazG; nucleoside triphosphate pyrophosphatase: J3P73_00015, J3P73_03685.
* XTP => Xanthosine 5'-phosphate. XTP + H2O <=> Xanthosine 5'-phosphate + Diphosphate (R02720, EC 3.6.1.66). Catalysed by XTP/dITP diphosphohydrolase: rdgB (J3P73_02185).
* dIDP <=> dITP. ATP + dIDP <=> ADP + dITP (R03530, EC 2.7.4.6). Catalysed by nucleoside-diphosphate kinase: ndk.
* dITP => 2'-Deoxyinosine 5'-phosphate. dITP + H2O <=> 2'-Deoxyinosine 5'-phosphate + Diphosphate (R03531, EC 3.6.1.66). Catalysed by XTP/dITP diphosphohydrolase: rdgB.
* 2'-Deoxyinosine 5'-phosphate => Deoxyinosine. 2'-Deoxyinosine 5'-phosphate + H2O <=> Deoxyinosine + Orthophosphate (R12958, EC 3.1.3.5, 3.1.3.89). Catalysed by 5'/3'-nucleotidase: surE; 5'-nucleotidase: J3P73_08570; 5'-nucleotidase / UDP-sugar diphosphatase: J3P73_21060.
* Deoxyinosine <=> Hypoxanthine. Deoxyinosine + Orthophosphate <=> Hypoxanthine + 2-Deoxy-D-ribose 1-phosphate (R02748, EC 2.4.2.1). Catalysed by purine-nucleoside phosphorylase: J3P73_01270.
* IDP <=> ITP. ATP + IDP <=> ADP + ITP (R00722, EC 2.7.4.6). Catalysed by nucleoside-diphosphate kinase: ndk.
* dAMP <=> dADP. ATP + dAMP <=> ADP + dADP (R01547, EC 2.7.4.3). Catalysed by adenylate kinase: J3P73_10050.
* dAMP => Deoxyadenosine. dAMP + H2O <=> Deoxyadenosine + Orthophosphate (R02088, EC 3.1.3.5, 3.1.3.89). Catalysed by 5'/3'-nucleotidase: surE; 5'-nucleotidase: J3P73_08570; 5'-nucleotidase / UDP-sugar diphosphatase: J3P73_21060.
* Deoxyadenosine => Deoxyinosine. Deoxyadenosine + H2O <=> Deoxyinosine + Ammonia (R02556, EC 3.5.4.4). Catalysed by adenosine deaminase: J3P73_01295.
* Deoxyadenosine <=> Adenine. Deoxyadenosine + Orthophosphate <=> Adenine + 2-Deoxy-D-ribose 1-phosphate (R02557, EC 2.4.2.1). Catalysed by purine-nucleoside phosphorylase: J3P73_01270.

## Modules complete in this genome
* Adenine ribonucleotide biosynthesis, IMP => ADP,ATP (M00049)
* Guanine ribonucleotide biosynthesis, IMP => GDP,GTP (M00050)
* Pyrimidine ribonucleotide biosynthesis, UMP => UDP/UTP,CDP/CTP (M00052)
* Deoxyribonucleotide biosynthesis, ADP/GDP/CDP/UDP => dATP/dGTP/dCTP/dUTP (M00053)
* Pyrimidine deoxyribonucleotide biosynthesis, UDP => dTTP (M00938)
* Guanine ribonucleotide degradation, GMP => Urate (M00959)
* Adenine ribonucleotide degradation, AMP => Urate (M00958)
